One subsystem of lane122s000528_shovill (franciscozorrilla/soil_auxo), a genome-scale metabolic model of an organism or community that the file does not name: 33 reactions and 25 genes.
The model file names no subsystems; reactions are grouped by the subsystem or pathway that their identifiers have in BiGG, VMH, KEGG or MetaCyc, so a group may be only a fragment of its pathway.

reaction | equation | compartment | EC | gene rule | PMID
3-hydroxyacyl-[acyl-carrier-protein] dehydratase (n-C8:0) | (R)-3-Hydroxyoctanoyl-[acyl-carrier protein] -> H2O + Trans-Oct-2-enoyl-[acyl-carrier protein] | cytosol | 2.3.1.-, 2.3.1.85, 2.3.1.86, 4.2.1.58, 4.2.1.59, 4.2.1.61 | - | -
Enoyl-[acyl-carrier-protein] reductase (NADH) (n-C8:0) | H+ + Nicotinamide adenine dinucleotide - reduced + Trans-Oct-2-enoyl-[acyl-carrier protein] -> Nicotinamide adenine dinucleotide + Octanoyl-ACP (n-C8:0ACP) | cytosol | 2.3.1.- | contig00002_684 | -
Fatty-acyl-ACP hydrolase | H2O + Octanoyl-ACP (n-C8:0ACP) -> Acyl carrier protein + H+ + Octanoate (n-C8:0) | cytosol | 3.1.2.21 | - | -
Acyl-[acyl-carrier-protein] synthetase  (n-C14:1) | Acyl carrier protein + ATP + Tetradecenoate (n-C14:1) -> AMP + Diphosphate + Cis-tetradec-7-enoyl-[acyl-carrier protein] (n-C14:1) | cytosol | 6.2.1.20 | contig00001_308 | -
Acyl-[acyl-carrier-protein] synthetase  (n-C16:1) | Acyl carrier protein + ATP + Hexadecenoate (n-C16:1) -> AMP + Cis-hexadec-9-enoyl-[acyl-carrier protein] (n-C16:1) + Diphosphate | cytosol | - | contig00001_308 | -
Acyl-[acyl-carrier-protein] synthetase  (n-C12:0) | Acyl carrier protein + ATP + Dodecanoate (n-C12:0) -> AMP + Dodecanoyl-ACP (n-C12:0ACP) + Diphosphate | cytosol | 6.2.1. | contig00001_308 | -
Acyl-[acyl-carrier-protein] synthetase  (n-C8:0) | Acyl carrier protein + ATP + Octanoate (n-C8:0) -> AMP + Octanoyl-ACP (n-C8:0ACP) + Diphosphate | cytosol | 6.2.1. | contig00001_308 | -
D-alanine-D-alanine ligase (reversible) | 2 D-Alanine + ATP <-> ADP + D-Alanyl-D-alanine + H+ + Phosphate | cytosol | 6.3.2.4 | contig00004_120 | -
UDP-N-acetylmuramoyl-L-alanyl-D-glutamyl-meso-2,6-diaminopimeloyl-D-alanyl-D-alanine synthetase | D-Alanyl-D-alanine + ATP + UDP-N-acetylmuramoyl-L-alanyl-D-gamma-glutamyl-meso-2,6-diaminopimelate -> ADP + H+ + Phosphate + UDP-N-acetylmuramoyl-L-alanyl-D-glutamyl-meso-2,6-diaminopimeloyl-D-alanyl-D-alanine | cytosol | 6.3.2.10 | contig00004_119 | -
Phospho-N-acetylmuramoyl-pentapeptide-transferase (meso-2,6-diaminopimelate) | Undecaprenyl phosphate + UDP-N-acetylmuramoyl-L-alanyl-D-glutamyl-meso-2,6-diaminopimeloyl-D-alanyl-D-alanine -> Undecaprenyl-diphospho-N-acetylmuramoyl-L-alanyl-D-glutamyl-meso-2,6-diaminopimeloyl-D-alanyl-D-alanine + UMP | cytosol | 2.7.8.13 | contig00001_381 | -
UDP-N-acetylglucosamine-N-acetylmuramyl-(pentapeptide)pyrophosphoryl-undecaprenol N-acetylglucosamine transferase | UDP-N-acetyl-D-glucosamine + Undecaprenyl-diphospho-N-acetylmuramoyl-L-alanyl-D-glutamyl-meso-2,6-diaminopimeloyl-D-alanyl-D-alanine -> H+ + Undecaprenyl-diphospho-N-acetylmuramoyl-(N-acetylglucosamine)-L-ala-D-glu-meso-2,6-diaminopimeloyl-D-ala-D-ala + UDP | cytosol | 2.4.1.227 | contig00001_378 or contig00001_576 | -
Fatty-acid-CoA ligase (tetradecanoate transport via vectoral Co-A coupling) | ATP [cytosol] + Coenzyme A [cytosol] + H+ [periplasm] + Tetradecanoate (n-C14:0) [periplasm] -> AMP [cytosol] + H+ [cytosol] + Diphosphate [cytosol] + Tetradecanoyl-CoA (n-C14:0CoA) [cytosol] | several | - | - | -
Fatty-acid-CoA thioesterase (tetradecanoate) | H2O + Tetradecanoyl-CoA (n-C14:0CoA) -> Coenzyme A + H+ + Tetradecanoate (n-C14:0) | cytosol | 3.1.2.2 | contig00001_610 | -
Fatty-acid-CoA ligase (tetradecenoate transport via vectoral Co-A coupling) | ATP [cytosol] + Coenzyme A [cytosol] + H+ [periplasm] + Tetradecenoate (n-C14:1) [periplasm] -> AMP [cytosol] + H+ [cytosol] + Diphosphate [cytosol] + Tetradecenoyl-CoA (n-C14:1CoA) [cytosol] | several | - | - | -
Fatty-acid-CoA thioesterase (tetradecenoate) | H2O + Tetradecenoyl-CoA (n-C14:1CoA) -> Coenzyme A + H+ + Tetradecenoate (n-C14:1) | cytosol | - | - | -
Fatty-acid-CoA ligase (hexadecanoate transport via vectoral Co-A coupling) | ATP [cytosol] + Coenzyme A [cytosol] + H+ [periplasm] + Hexadecanoate (n-C16:0) [periplasm] -> AMP [cytosol] + H+ [cytosol] + Palmitoyl-CoA (n-C16:0CoA) [cytosol] + Diphosphate [cytosol] | several | - | - | -
Fatty-acid-CoA thioesterase (hexadecanoate) | H2O + Palmitoyl-CoA (n-C16:0CoA) -> Coenzyme A + H+ + Hexadecanoate (n-C16:0) | cytosol | 3.1.2.2, 3.1.2.22 | contig00001_610 | -
Fatty-acid-CoA ligase (hexadecenoate transport via vectoral Co-A coupling) | ATP [cytosol] + Coenzyme A [cytosol] + H+ [periplasm] + Hexadecenoate (n-C16:1) [periplasm] -> AMP [cytosol] + H+ [cytosol] + Hexadecenoyl-CoA (n-C16:1CoA) [cytosol] + Diphosphate [cytosol] | several | - | - | -
Fatty-acid-CoA thioesterase (hexadecenoate) | H2O + Hexadecenoyl-CoA (n-C16:1CoA) -> Coenzyme A + H+ + Hexadecenoate (n-C16:1) | cytosol | - | contig00001_610 | -
Glucosamine-1-phosphate N-acetyltransferase | Acetyl-CoA + D-Glucosamine 1-phosphate -> N-Acetyl-D-glucosamine 1-phosphate + Coenzyme A + H+ | cytosol | 2.3.1.157, 2.3.1.4 | contig00008_33 | -
UDP-N-acetylglucosamine diphosphorylase | N-Acetyl-D-glucosamine 1-phosphate + H+ + UTP -> Diphosphate + UDP-N-acetyl-D-glucosamine | cytosol | 2.7.7.23 | contig00008_33 | -
UDP-N-acetylglucosamine 1-carboxyvinyltransferase | Phosphoenolpyruvate + UDP-N-acetyl-D-glucosamine -> Phosphate + UDP-N-acetyl-3-O-(1-carboxyvinyl)-D-glucosamine | cytosol | 2.5.1.7 | contig00003_46 or contig00003_80 | -
UDP-N-acetylenolpyruvoylglucosamine reductase | H+ + Nicotinamide adenine dinucleotide phosphate - reduced + UDP-N-acetyl-3-O-(1-carboxyvinyl)-D-glucosamine -> Nicotinamide adenine dinucleotide phosphate + UDP-N-acetylmuramate | cytosol | 1.3.1.98 | contig00001_377 | -
UDP-N-acetylmuramoyl-L-alanine synthetase | L-Alanine + ATP + UDP-N-acetylmuramate -> ADP + H+ + Phosphate + UDP-N-acetylmuramoyl-L-alanine | cytosol | 6.3.2.8 | contig00002_994 | -
UDP-N-acetylmuramoyl-L-alanyl-D-glutamate synthetase | ATP + D-Glutamate + UDP-N-acetylmuramoyl-L-alanine -> ADP + H+ + Phosphate + UDP-N-acetylmuramoyl-L-alanyl-D-glutamate | cytosol | 6.3.2.9 | contig00001_380 | -
UDP-N-acetylmuramoyl-L-alanyl-D-glutamyl-meso-2,6-diaminopimelate synthetase | Meso-2,6-Diaminoheptanedioate + ATP + UDP-N-acetylmuramoyl-L-alanyl-D-glutamate -> ADP + H+ + Phosphate + UDP-N-acetylmuramoyl-L-alanyl-D-gamma-glutamyl-meso-2,6-diaminopimelate | cytosol | 6.3.2.13 | contig00001_382 | -
UTP-glucose-1-phosphate uridylyltransferase (irreversible) | D-Glucose 1-phosphate + H+ + UTP -> Diphosphate + UDPglucose | cytosol | 2.7.7.64, 2.7.7.9 | contig00001_17 or contig00002_1097 or contig00003_192 | -
Glutamine-fructose-6-phosphate transaminase | D-Fructose 6-phosphate + L-Glutamine -> D-Glucosamine 6-phosphate + L-Glutamate | cytosol | 2.6.1.16 | contig00004_402 | -
Phosphoglucosamine mutase | D-Glucosamine 1-phosphate <-> D-Glucosamine 6-phosphate | cytosol | 5.4.2.10 | contig00004_403 | -
Glutamate racemase | D-Glutamate <-> L-Glutamate | cytosol | 5.1.1.3 | contig00002_685 or contig00002_851 | -
Myo-inositol 1-phosphatase | H2O + 1D-myo-Inositol 1-phosphate -> Myo-Inositol + Phosphate | cytosol | 3.1.3.25 | contig00001_434 | -
Undecaprenyl-diphosphatase | H2O + Undecaprenyl diphosphate -> H+ + Phosphate + Undecaprenyl phosphate | cytosol | - | contig00003_104 or contig00003_654 | -
Undecaprenyl phosphate transport (external to cytoplasm) | Undecaprenyl phosphate [extracellular space] -> Undecaprenyl phosphate [cytosol] | several | - | - | -

Genes: contig00001_308, contig00004_120, contig00002_684, contig00001_610, contig00008_33, contig00001_17, contig00002_1097, contig00003_192, contig00004_402, contig00002_685, contig00002_851, contig00001_434, contig00001_381, contig00004_403, contig00001_382, contig00003_46, contig00003_80, contig00001_378, contig00001_576, contig00001_380, contig00002_994, contig00001_377, contig00003_104, contig00003_654, contig00004_119

Subsystem: Cell Envelope Biosynthesis